bsubtilis (hollowjellyfish0405/GEM-Analysis-gapseq-AlphaGEM-Zebrafish): fatty acid beta-oxidation VI (peroxisome)
Organism: an organism or community that the file does not name
60 reactions and 8 genes.

1. Succinyl-CoA:acetyl-CoA C-acyltransferase (rxn00598_c0), EC 2.3.1.9, 2.3.1.16
   CoA + 3-Oxoadipyl-CoA => Acetyl-CoA + Succinyl-CoA  (cytosol)
   Genes: (sp_O32177_O32177 and sp_P45855_P45855) or sp_O07618_O07618

2. acetyl-CoA:propanoyl-CoA 2-C-acetyltransferase (rxn00676_c0), EC 2.3.1.9, 2.3.1.16
   Acetyl-CoA + Propionyl-CoA <=> CoA + 2-Methylacetoacetyl-CoA  (cytosol)
   Genes: (sp_O32177_O32177 and sp_P45855_P45855) or sp_O07618_O07618

3. butanoyl-CoA:acetyl-CoA C-butanoyltransferase (rxn00874_c0), EC 2.3.1.9, 2.3.1.16
   Acetyl-CoA + Butyryl-CoA <=> CoA + 3-Oxohexanoyl-CoA  (cytosol)
   Genes: (sp_O32177_O32177 and sp_P45855_P45855) or sp_O07618_O07618

4. (S)-Hydroxyhexanoyl-CoA:NAD+ oxidoreductase (rxn03249_c0), EC 1.1.1.35
   NAD + (S)-Hydroxyhexanoyl-CoA <=> H+ + NADH + 3-Oxohexanoyl-CoA  (cytosol)
   Genes: sp_O32178_O32178

5. Octanoyl-CoA:acetyl-CoA C-acyltransferase (rxn02680_c0), EC 2.3.1.9, 2.3.1.16
   Acetyl-CoA + Octanoyl-CoA <=> CoA + 3-Oxodecanoyl-CoA  (cytosol)
   Genes: (sp_O32177_O32177 and sp_P45855_P45855) or sp_O07618_O07618

6. (S)-Hydroxydecanoyl-CoA:NAD+ oxidoreductase (rxn03244_c0), EC 1.1.1.35
   NAD + (S)-Hydroxydecanoyl-CoA <=> H+ + NADH + 3-Oxodecanoyl-CoA  (cytosol)
   Genes: sp_O32178_O32178

7. myristoyl-CoA:acetylCoA C-myristoyltransferase (rxn02804_c0), EC 2.3.1.9, 2.3.1.16
   Acetyl-CoA + Myristoyl-CoA <=> CoA + 3-Oxopalmitoyl-CoA  (cytosol)
   Genes: (sp_O32177_O32177 and sp_P45855_P45855) or sp_O07618_O07618

8. (S)-3-Hydroxyhexadecanoyl-CoA:NAD+ oxidoreductase (rxn03239_c0), EC 1.1.1.35
   NAD + (S)-3-Hydroxyhexadecanoyl-CoA <=> H+ + NADH + 3-Oxopalmitoyl-CoA  (cytosol)
   Genes: sp_O32178_O32178

9. Decanoyl-CoA:acetyl-CoA C-acyltransferase (rxn03243_c0), EC 2.3.1.9, 2.3.1.16
   Acetyl-CoA + Decanoyl-CoA <=> CoA + 3-Oxododecanoyl-CoA  (cytosol)
   Genes: (sp_O32177_O32177 and sp_P45855_P45855) or sp_O07618_O07618

10. (S)-3-Hydroxydodecanoyl-CoA:NAD+ oxidoreductase (rxn03242_c0), EC 1.1.1.35
   NAD + (S)-3-Hydroxydodecanoyl-CoA <=> H+ + NADH + 3-Oxododecanoyl-CoA  (cytosol)
   Genes: sp_O32178_O32178

11. Hexanoyl-CoA:acetyl-CoA C-acyltransferase (rxn03248_c0), EC 2.3.1.9, 2.3.1.16
   Acetyl-CoA + Hexanoyl-CoA <=> CoA + 3-Oxooctanoyl-CoA  (cytosol)
   Genes: (sp_O32177_O32177 and sp_P45855_P45855) or sp_O07618_O07618

12. (S)-Hydroxyoctanoyl-CoA:NAD+ oxidoreductase (rxn03246_c0), EC 1.1.1.35
   NAD + (S)-Hydroxyoctanoyl-CoA <=> H+ + NADH + 3-Oxooctanoyl-CoA  (cytosol)
   Genes: sp_O32178_O32178

13. rxn03796 (rxn03796_c0), EC 2.3.1.9, 2.3.1.16
   CoA + Benzoyl acetyl-CoA <=> H+ + Acetyl-CoA + Benzoyl-CoA  (cytosol)
   Genes: (sp_O32177_O32177 and sp_P45855_P45855) or sp_O07618_O07618

14. Acyl-CoA:acetyl-CoA C-acyltransferase (rxn05831_c0), EC 2.3.1.9, 2.3.1.16
   Acetyl-CoA + Acyl-CoA <=> CoA + 3-Oxoacyl-CoA  (cytosol)
   Genes: (sp_O32177_O32177 and sp_P45855_P45855) or sp_O07618_O07618

15. (3S)-3-Hydroxyacyl-CoA:NAD+ oxidoreductase (rxn06037_c0), EC 1.1.1.35
   NAD + (S)-3-Hydroxyacyl-CoA <=> H+ + NADH + 3-Oxoacyl-CoA  (cytosol)
   Genes: sp_O32178_O32178

16. Lauroyl-CoA:acetyl-CoA C-acyltransferase (rxn06510_c0), EC 2.3.1.9, 2.3.1.16
   Acetyl-CoA + Lauroyl-CoA <=> CoA + 3-Oxotetradecanoyl-CoA  (cytosol)
   Genes: (sp_O32177_O32177 and sp_P45855_P45855) or sp_O07618_O07618

17. (S)-3-Hydroxytetradecanoyl-CoA:NAD+ oxidoreductase (rxn06777_c0), EC 1.1.1.35
   H+ + NADH + 3-Oxotetradecanoyl-CoA => NAD + (S)-3-Hydroxytetradecanoyl-CoA  (cytosol)
   Genes: sp_O32178_O32178

18. (S)-3-Hydroxytetradecanoyl-CoA hydro-lyase (rxn03241_c0), EC 4.2.1.74
   (S)-3-Hydroxytetradecanoyl-CoA <=> H2O + (2E)-Tetradecenoyl-CoA  (cytosol)
   Genes: sp_O07533_O07533 or sp_P94549_P94549 or sp_O34893_O34893

19. rxn07681 (rxn07681_c0), EC 2.3.1.9, 2.3.1.16
   Acetyl-CoA + OPC6-CoA <=> CoA + 3-Oxo-OPC8-CoA  (cytosol)
   Genes: (sp_O32177_O32177 and sp_P45855_P45855) or sp_O07618_O07618

20. rxn07680 (rxn07680_c0), EC 1.1.1.35
   NAD + 3-Hydroxy-OPC8-CoA <=> H+ + NADH + 3-Oxo-OPC8-CoA  (cytosol)
   Genes: sp_O32178_O32178

21. rxn07685 (rxn07685_c0), EC 2.3.1.9, 2.3.1.16
   Acetyl-CoA + OPC4-CoA <=> CoA + 3-Oxo-OPC6-CoA  (cytosol)
   Genes: (sp_O32177_O32177 and sp_P45855_P45855) or sp_O07618_O07618

22. rxn07684 (rxn07684_c0), EC 1.1.1.35
   NAD + 3-Hydroxy-OPC6-CoA <=> H+ + NADH + 3-Oxo-OPC6-CoA  (cytosol)
   Genes: sp_O32178_O32178

23. rxn07689 (rxn07689_c0), EC 2.3.1.9, 2.3.1.16
   Acetyl-CoA + (+)-7-Isojasmonic acid CoA <=> CoA + 3-Oxo-OPC4-CoA  (cytosol)
   Genes: (sp_O32177_O32177 and sp_P45855_P45855) or sp_O07618_O07618

24. rxn07688 (rxn07688_c0), EC 1.1.1.35
   NAD + 3-Hydroxy-OPC4-CoA <=> H+ + NADH + 3-Oxo-OPC4-CoA  (cytosol)
   Genes: sp_O32178_O32178

25. rxn07727 (rxn07727_c0), EC 2.3.1.9, 2.3.1.16
   Acetyl-CoA + (4Z,7Z,10Z,13Z,16Z,19Z)-Docosahexaenoyl-CoA <=> CoA + (6Z,9Z,12Z,15Z,18Z,21Z)-3-Oxotetracosahexa-6,9,12,15,18,21-enoyl-CoA  (cytosol)
   Genes: (sp_O32177_O32177 and sp_P45855_P45855) or sp_O07618_O07618

26. rxn07743 (rxn07743_c0), EC 2.3.1.9, 2.3.1.16
   Acetyl-CoA + (4Z,7Z,10Z,13Z,16Z)-Docosapentaenoyl-CoA <=> CoA + (6Z,9Z,12Z,15Z,18Z)-3-Oxotetracosapenta-6,9,12,15,18-enoyl-CoA  (cytosol)
   Genes: (sp_O32177_O32177 and sp_P45855_P45855) or sp_O07618_O07618

27. 7-methyl-3-oxo-6-octenoyl-CoA:acetyl-CoA C-acyltransferase (rxn07880_c0), EC 2.3.1.9, 2.3.1.16
   CoA + 7-Methyl-3-oxo-6-octenoyl-CoA <=> Acetyl-CoA + 5-Methylhex-4-enoyl-CoA  (cytosol)
   Genes: (sp_O32177_O32177 and sp_P45855_P45855) or sp_O07618_O07618

28. 3-methylcrotonyl-CoA:acetyl-CoA C-acyltransferase (rxn07884_c0), EC 2.3.1.9, 2.3.1.16
   CoA + 5-Methyl-3-oxo-4-hexenoyl-CoA <=> H+ + Acetyl-CoA + Dimethylacryloyl-CoA  (cytosol)
   Genes: (sp_O32177_O32177 and sp_P45855_P45855) or sp_O07618_O07618

29. 3-Hydroxyisopentyl-CoA hydro-lyase (rxn02888_c0), EC 4.2.1.17
   3-Hydroxyisovaleryl-CoA <=> H2O + H+ + Dimethylacryloyl-CoA  (cytosol)
   Genes: sp_P94549_P94549

30. (S)-3-Hydroxybutanoyl-CoA:NAD+ oxidoreductase (rxn01451_c0), EC 1.1.1.35
   NAD + (S)-3-Hydroxybutyryl-CoA <=> H+ + NADH + Acetoacetyl-CoA  (cytosol)
   Genes: sp_O32178_O32178

31. 3-Hydroxypropionyl-CoA hydro-lyase (rxn02181_c0), EC 4.2.1.17
   3-Hydroxypropanoyl-CoA <=> H2O + Acrylyl-CoA  (cytosol)
   Genes: sp_P94549_P94549 or sp_O34893_O34893

32. (S)-3-Hydroxydodecanoyl-CoA hydro-lyase (rxn02911_c0), EC 4.2.1.74
   (S)-3-Hydroxydodecanoyl-CoA <=> H2O + (2E)-Dodecenoyl-CoA  (cytosol)
   Genes: sp_O07533_O07533 or sp_P94549_P94549 or sp_O34893_O34893

33. (2S,3S)-3-Hydroxy-2-methylbutanoyl-CoA hydro-liase (rxn02934_c0), EC 4.2.1.17
   2-methyl-3-hydroxy-butyryl-CoA <=> H2O + Tiglyl-CoA  (cytosol)
   Genes: sp_P94549_P94549

34. Enoyl-CoA-hydratase-1 (rxn13450_c0), EC 4.2.1.17
   H2O + H+ + Tiglyl-CoA <=> 3-Hydroxy-2-methyl-butyryl-CoA  (cytosol)
   Genes: sp_P94549_P94549

35. (S)-3-Hydroxyisobutyryl-CoA hydro-lyase (rxn02949_c0), EC 4.2.1.17
   H2O + Methacrylyl-CoA <=> (S)-3-Hydroxyisobutyryl-CoA  (cytosol)
   Genes: sp_P94549_P94549

36. (S)-3-Hydroxyhexadecanoyl-CoA hydro-lyase (rxn03240_c0), EC 4.2.1.74
   (S)-3-Hydroxyhexadecanoyl-CoA <=> H2O + (2E)-Hexadecenoyl-CoA  (cytosol)
   Genes: sp_O07533_O07533 or sp_P94549_P94549 or sp_O34893_O34893

37. (S)-Hydroxydecanoyl-CoA hydro-lyase (rxn03245_c0), EC 4.2.1.74
   (S)-Hydroxydecanoyl-CoA <=> H2O + (2E)-Decenoyl-CoA  (cytosol)
   Genes: sp_O07533_O07533 or sp_P94549_P94549 or sp_O34893_O34893

38. (S)-Hydroxyoctanoyl-CoA hydro-lyase (rxn03247_c0), EC 4.2.1.74
   (S)-Hydroxyoctanoyl-CoA <=> H2O + (2E)-Octenoyl-CoA  (cytosol)
   Genes: sp_O07533_O07533 or sp_P94549_P94549 or sp_O34893_O34893

39. (S)-Hydroxyhexanoyl-CoA hydro-lyase (rxn03250_c0), EC 4.2.1.74
   (S)-Hydroxyhexanoyl-CoA <=> H2O + (2E)-Hexenoyl-CoA  (cytosol)
   Genes: sp_O07533_O07533 or sp_P94549_P94549 or sp_O34893_O34893

40. 3alpha,7alpha,24-trihydroxy-5beta-cholestanoyl-CoA:NAD+ oxidoreductase (rxn03287_c0), EC 1.1.1.35
   NAD + 3alpha,7alpha,24-Trihydroxy-5beta-cholestanoyl-CoA <=> H+ + NADH + 3alpha,7alpha-Dihydroxy-5beta-24-oxocholestanoyl-CoA  (cytosol)
   Genes: sp_O32178_O32178

41. acetyl-CoA C-acyltransferase, putative / 3-ketoacyl-CoA thiolase, putative (rxn03288_c0), EC 2.3.1.9, 2.3.1.16
   CoA + 3alpha,7alpha-Dihydroxy-5beta-24-oxocholestanoyl-CoA => Propionyl-CoA + Chenodeoxyglycocholoyl-CoA  (cytosol)
   Genes: (sp_O32177_O32177 and sp_P45855_P45855) or sp_O07618_O07618

42. 3alpha,7alpha,12alpha,24-tetrahydroxy-5beta-cholestanoyl-CoA:NAD+ oxidoreductase (rxn03289_c0), EC 1.1.1.35
   NAD + 3alpha,7alpha,12alpha,24-Tetrahydroxy-5beta-cholestanoyl-CoA <=> H+ + NADH + 3alpha,7alpha,12alpha-Trihydroxy-5beta-24-oxocholestanoyl-CoA  (cytosol)
   Genes: sp_O32178_O32178

43. 3alpha,7alpha,12alpha,24-tetrahydroxy-5beta-cholestanoyl-CoA:NAD+ oxidoreductase (rxn15495_c0), EC 1.1.1.35
   NAD + (24R,25R)-3alpha,7alpha,12alpha,24-Tetrahydroxy-5beta-cholestan-26- oyl-CoA <=> H+ + NADH + 3alpha,7alpha,12alpha-Trihydroxy-5beta-24-oxocholestanoyl-CoA  (cytosol)
   Genes: sp_O32178_O32178

44. (3S)-3-Hydroxyacyl-CoA:NAD+ oxidoreductase (rxn03860_c0), EC 1.1.1.35
   NAD + (Hydroxymethylphenyl)succinyl-CoA <=> H+ + NADH + Benzoylsuccinyl-CoA  (cytosol)
   Genes: sp_O32178_O32178

45. cis-2-Methyl-5-isopropylhexa-2,5-dienoyl-CoA hydro-lyase (rxn04274_c0), EC 4.2.1.17
   H2O + cis-2-Methyl-5-isopropylhexa-2,5-dienoyl-CoA <=> 3-Hydroxy-2,6-dimethyl-5-methylene-heptanoyl-CoA  (cytosol)
   Genes: sp_P94549_P94549

46. trans-2-Methyl-5-isopropylhexa-2,5-dienoyl-CoA hydro-lyase (rxn04275_c0), EC 4.2.1.17
   H2O + trans-2-Methyl-5-isopropylhexa-2,5-dienoyl-CoA <=> 3-Hydroxy-2,6-dimethyl-5-methylene-heptanoyl-CoA  (cytosol)
   Genes: sp_P94549_P94549

47. (S)-3-hydroxyacyl-CoA:NAD+ oxidoreductase (rxn04750_c0), EC 1.1.1.35
   H+ + NADH + 3-Oxoadipyl-CoA => NAD + (3S)-3-Hydroxyadipyl-CoA  (cytosol)
   Genes: sp_O32178_O32178 or sp_P45856_P45856

48. (3S)-3-hydroxyacyl-CoA hydro-lyase (rxn04751_c0), EC 4.2.1.17
   H2O + 5-Carboxy-2-pentenoyl-CoA <=> H+ + (3S)-3-Hydroxyadipyl-CoA  (cytosol)
   Genes: sp_P94549_P94549

49. (3S)-3-Hydroxyacyl-CoA hydro-lyase (rxn06216_c0), EC 4.2.1.74
   (S)-3-Hydroxyacyl-CoA <=> H2O + trans-2-Enoyl-CoA  (cytosol)
   Genes: sp_O07533_O07533 or sp_P94549_P94549 or sp_O34893_O34893

50. (3R)-3-Hydroxyacyl-CoA hydro-lyase (rxn06347_c0), EC 4.2.1.17
   (R)-3-Hydroxyacyl-CoA <=> H2O + cis-2,3-Dehydroacyl-CoA  (cytosol)
   Genes: sp_P94549_P94549

51. rxn07679 (rxn07679_c0), EC 4.2.1.74
   3-Hydroxy-OPC8-CoA <=> H2O + trans-2-Enoyl-OPC8-CoA  (cytosol)
   Genes: sp_O07533_O07533 or sp_P94549_P94549 or sp_O34893_O34893

52. rxn07683 (rxn07683_c0), EC 4.2.1.74
   3-Hydroxy-OPC6-CoA <=> H2O + trans-2-Enoyl-OPC6-CoA  (cytosol)
   Genes: sp_O07533_O07533 or sp_P94549_P94549 or sp_O34893_O34893

53. rxn07687 (rxn07687_c0), EC 4.2.1.74
   3-Hydroxy-OPC4-CoA <=> H2O + trans-2-Enoyl-OPC4-CoA  (cytosol)
   Genes: sp_O07533_O07533 or sp_P94549_P94549 or sp_O34893_O34893

54. 3-hydroxy-5-methylhex-4-enoyl-CoA hydro-lyase (rxn07882_c0), EC 4.2.1.17
   H2O + (2E)-5-Methylhexa-2,4-dienoyl-CoA <=> 3-Hydroxy-5-methylhex-4-enoyl-CoA  (cytosol)
   Genes: sp_P94549_P94549

55. 3-hydroxy-5-methylhex-4-enoyl-CoA:NAD+ oxidoreductase (rxn07883_c0), EC 1.1.1.35
   NAD + 3-Hydroxy-5-methylhex-4-enoyl-CoA <=> H+ + NADH + 5-Methyl-3-oxo-4-hexenoyl-CoA  (cytosol)
   Genes: sp_O32178_O32178

56. 3-hydroxyacyl-CoA dehydratase (3-hydroxyoctadecanoyl-CoA) (rxn08413_c0), EC 4.2.1.17
   (S)-3-Hydroxyoctadecanoyl-CoA <=> H2O + (2E)-Octadecenoyl-CoA  (cytosol)
   Genes: sp_P94549_P94549

57. 3-hydroxyacyl-CoA dehydrogenase (3-oxooctadecanoyl-CoA) (rxn08700_c0), EC 1.1.1.35
   NAD + (S)-3-Hydroxyoctadecanoyl-CoA => H+ + NADH + 3-Oxostearoyl-CoA  (cytosol)
   Genes: sp_O32178_O32178

58. 3-ketoacyl-CoA thiolase (rxn08767_c0), EC 2.3.1.9, 2.3.1.16
   CoA + 3-Oxostearoyl-CoA => H+ + Acetyl-CoA + Palmitoyl-CoA  (cytosol)
   Genes: (sp_O32177_O32177 and sp_P45855_P45855) or sp_O07618_O07618

59. Enoyl-CoA hydratase (rxn11152_c0), EC 4.2.1.17
   H2O + H+ + Methacrylyl-CoA <=> 3-Hydroxyisobutyryl-CoA  (cytosol)
   Genes: sp_P94549_P94549

60. 3-Hydroxy-2-methylpropanoate:NAD+ oxidoreductase (rxn15510_c0), EC 1.1.1.35
   NAD + (2R)-3-hydroxy-2-methylpropanoate <=> H+ + NADH + (2S)-2-methyl-3-oxopropanoate  (cytosol)
   Genes: sp_O32178_O32178

Genes: sp_O32177_O32177, sp_P45855_P45855, sp_O07618_O07618, sp_O32178_O32178, sp_P94549_P94549, sp_O34893_O34893, sp_O07533_O07533, sp_P45856_P45856